One subsystem of modelKMX_Humantransferin (edkerk/pcSecYeastSpecies), a genome-scale metabolic model of an organism or community that the file does not name: 21470 reactions and 269 genes (part 77 of 97).
The model file names no subsystems; reactions are grouped by the subsystem or pathway that their identifiers have in BiGG, VMH, KEGG or MetaCyc, so a group may be only a fragment of its pathway.

16114. symport: H+, L-cysteine [e]=>[c]
   H+ [extracellular] + L-cysteine [extracellular] -> H+ [cytoplasm] + L-cysteine [cytoplasm]
   Genes: KLMA_80054

16115. symport: H+, L-cysteine [e]=>[c]
   H+ [extracellular] + L-cysteine [extracellular] -> H+ [cytoplasm] + L-cysteine [cytoplasm]
   Genes: KLMA_30509

16116. symport: H+, L-cysteine [e]=>[c]
   H+ [extracellular] + L-cysteine [extracellular] -> H+ [cytoplasm] + L-cysteine [cytoplasm]
   Genes: KLMA_10107

16117. symport: H+, L-cysteine [e]=>[c]
   H+ [extracellular] + L-cysteine [extracellular] -> H+ [cytoplasm] + L-cysteine [cytoplasm]
   Genes: KLMA_30073

16118. symport: H+, L-cysteine [e]=>[c]
   H+ [extracellular] + L-cysteine [extracellular] -> H+ [cytoplasm] + L-cysteine [cytoplasm]
   Genes: KLMA_70214

16119. symport: H+, L-cysteine [e]=>[c]
   H+ [extracellular] + L-cysteine [extracellular] -> H+ [cytoplasm] + L-cysteine [cytoplasm]
   Genes: KLMA_80416

16120. symport: H+, L-cysteine [e]=>[c]
   H+ [extracellular] + L-cysteine [extracellular] -> H+ [cytoplasm] + L-cysteine [cytoplasm]
   Genes: KLMA_30017

16121. symport: H+, L-cysteine [e]=>[c]
   H+ [extracellular] + L-cysteine [extracellular] -> H+ [cytoplasm] + L-cysteine [cytoplasm]
   Genes: KLMA_60221

16122. symport: H+, L-cysteine [e]=>[c]
   H+ [extracellular] + L-cysteine [extracellular] -> H+ [cytoplasm] + L-cysteine [cytoplasm]
   Genes: KLMA_50232

16123. symport: H+, L-cysteine [e]=>[c]
   H+ [extracellular] + L-cysteine [extracellular] -> H+ [cytoplasm] + L-cysteine [cytoplasm]
   Genes: KLMA_30352

16124. symport: H+, L-cysteine [e]=>[c]
   H+ [extracellular] + L-cysteine [extracellular] -> H+ [cytoplasm] + L-cysteine [cytoplasm]
   Genes: KLMA_50507

16125. symport: H+, L-cysteine [e]=>[c]
   H+ [extracellular] + L-cysteine [extracellular] -> H+ [cytoplasm] + L-cysteine [cytoplasm]
   Genes: KLMA_10532

16126. symport: H+, L-cysteine [e]=>[c]
   H+ [extracellular] + L-cysteine [extracellular] -> H+ [cytoplasm] + L-cysteine [cytoplasm]
   Genes: KLMA_10386

16127. symport: H+, L-cysteine [e]=>[c]
   H+ [extracellular] + L-cysteine [extracellular] -> H+ [cytoplasm] + L-cysteine [cytoplasm]
   Genes: KLMA_70384

16128. symport: H+, L-cysteine [e]=>[c]
   H+ [extracellular] + L-cysteine [extracellular] -> H+ [cytoplasm] + L-cysteine [cytoplasm]
   Genes: KLMA_80006

16129. symport: H+, L-cysteine [e]=>[c]
   H+ [extracellular] + L-cysteine [extracellular] -> H+ [cytoplasm] + L-cysteine [cytoplasm]
   Genes: KLMA_10102

16130. symport: H+, L-cysteine [e]=>[c]
   H+ [extracellular] + L-cysteine [extracellular] -> H+ [cytoplasm] + L-cysteine [cytoplasm]
   Genes: KLMA_80007

16131. symport: H+, L-cysteine [e]=>[c]
   H+ [extracellular] + L-cysteine [extracellular] -> H+ [cytoplasm] + L-cysteine [cytoplasm]
   Genes: KLMA_60557

16132. symport: H+, L-cysteine [e]=>[c]
   H+ [extracellular] + L-cysteine [extracellular] -> H+ [cytoplasm] + L-cysteine [cytoplasm]
   Genes: KLMA_70424

16133. symport: H+, L-cysteine [e]=>[c]
   H+ [extracellular] + L-cysteine [extracellular] -> H+ [cytoplasm] + L-cysteine [cytoplasm]
   Genes: KLMA_80233

16134. symport: H+, L-cysteine [e]=>[c]
   H+ [extracellular] + L-cysteine [extracellular] -> H+ [cytoplasm] + L-cysteine [cytoplasm]
   Genes: KLMA_70152

16135. symport: H+, L-cysteine [e]=>[c]
   H+ [extracellular] + L-cysteine [extracellular] -> H+ [cytoplasm] + L-cysteine [cytoplasm]
   Genes: KLMA_80122

16136. symport: H+, L-cysteine [e]=>[c]
   H+ [extracellular] + L-cysteine [extracellular] -> H+ [cytoplasm] + L-cysteine [cytoplasm]
   Genes: KLMA_40123

16137. symport: H+, L-cysteine [e]=>[c]
   H+ [extracellular] + L-cysteine [extracellular] -> H+ [cytoplasm] + L-cysteine [cytoplasm]
   Genes: KLMA_10005

16138. antiport: L-cysteine vs L-glutamate [e]<=>[c]
   L-glutamate [cytoplasm] + L-cysteine [extracellular] -> L-cysteine [cytoplasm] + L-glutamate [extracellular]
   Genes: KLMA_30073

16139. antiport: H+ vs L-glutamate [e]<=>[c]
   H+ [extracellular] + L-glutamate [extracellular] -> H+ [cytoplasm] + L-glutamate [cytoplasm]
   Genes: KLMA_20795

16140. antiport: L-cysteine vs L-glutamate [e]<=>[c]
   L-glutamate [cytoplasm] + L-cysteine [extracellular] -> L-cysteine [cytoplasm] + L-glutamate [extracellular]
   Genes: KLMA_80416

16141. antiport: H+ vs L-glutamate [e]<=>[c]
   H+ [extracellular] + L-glutamate [extracellular] -> H+ [cytoplasm] + L-glutamate [cytoplasm]
   Genes: KLMA_20485

16142. diffusion: L-glutamate [c]=>[e]
   L-glutamate [cytoplasm] -> L-glutamate [extracellular]
   Genes: KLMA_40152

16143. antiport: H+ vs L-glutamate [e]<=>[c]
   H+ [extracellular] + L-glutamate [extracellular] -> H+ [cytoplasm] + L-glutamate [cytoplasm]
   Genes: KLMA_50233

16144. diffusion: L-glutamate [c]=>[e]
   L-glutamate [cytoplasm] -> L-glutamate [extracellular]
   Genes: KLMA_10689

16145. antiport: H+ vs L-glutamate [e]<=>[c]
   H+ [extracellular] + L-glutamate [extracellular] -> H+ [cytoplasm] + L-glutamate [cytoplasm]
   Genes: KLMA_40096

16146. diffusion: L-glutamate [c]=>[e]
   L-glutamate [cytoplasm] -> L-glutamate [extracellular]
   Genes: KLMA_50112

16147. antiport: H+ vs L-glutamate [e]<=>[c]
   H+ [extracellular] + L-glutamate [extracellular] -> H+ [cytoplasm] + L-glutamate [cytoplasm]
   Genes: KLMA_20544

16148. diffusion: L-glutamate [c]=>[e]
   L-glutamate [cytoplasm] -> L-glutamate [extracellular]
   Genes: KLMA_70218

16149. antiport: H+ vs L-glutamate [e]<=>[c]
   H+ [extracellular] + L-glutamate [extracellular] -> H+ [cytoplasm] + L-glutamate [cytoplasm]
   Genes: KLMA_20151

16150. diffusion: L-glutamate [c]=>[e]
   L-glutamate [cytoplasm] -> L-glutamate [extracellular]
   Genes: KLMA_10527

16151. antiport: H+ vs L-glutamate [e]<=>[c]
   H+ [extracellular] + L-glutamate [extracellular] -> H+ [cytoplasm] + L-glutamate [cytoplasm]
   Genes: KLMA_40084

16152. diffusion: L-glutamate [c]=>[e]
   L-glutamate [cytoplasm] -> L-glutamate [extracellular]
   Genes: KLMA_80235

16153. antiport: H+ vs L-glutamate [e]<=>[c]
   H+ [extracellular] + L-glutamate [extracellular] -> H+ [cytoplasm] + L-glutamate [cytoplasm]
   Genes: KLMA_50139

16154. diffusion: L-glutamate [e]<=>[c]
   L-glutamate [cytoplasm] -> L-glutamate [extracellular]
   Genes: KLMA_20691

16155. antiport: H+ vs L-glutamate [e]<=>[c]
   H+ [extracellular] + L-glutamate [extracellular] -> H+ [cytoplasm] + L-glutamate [cytoplasm]
   Genes: KLMA_70354

16156. diffusion: L-glutamate [e]<=>[c]
   L-glutamate [cytoplasm] -> L-glutamate [extracellular]
   Genes: KLMA_60040

16157. antiport: H+ vs L-glutamate [e]<=>[c]
   H+ [extracellular] + L-glutamate [extracellular] -> H+ [cytoplasm] + L-glutamate [cytoplasm]
   Genes: KLMA_80174

16158. diffusion: L-glutamate [e]<=>[c]
   L-glutamate [cytoplasm] -> L-glutamate [extracellular]
   Genes: KLMA_20459

16159. antiport: H+ vs L-glutamate [e]<=>[c]
   H+ [extracellular] + L-glutamate [extracellular] -> H+ [cytoplasm] + L-glutamate [cytoplasm]
   Genes: KLMA_10789

16160. diffusion: L-glutamate [e]<=>[c]
   L-glutamate [cytoplasm] -> L-glutamate [extracellular]
   Genes: KLMA_80367

16161. antiport: H+ vs L-glutamate [e]<=>[c]
   H+ [extracellular] + L-glutamate [extracellular] -> H+ [cytoplasm] + L-glutamate [cytoplasm]
   Genes: KLMA_80071

16162. diffusion: L-glutamate [e]<=>[c]
   L-glutamate [cytoplasm] -> L-glutamate [extracellular]
   Genes: KLMA_50592

16163. antiport: H+ vs L-glutamate [e]<=>[c]
   H+ [extracellular] + L-glutamate [extracellular] -> H+ [cytoplasm] + L-glutamate [cytoplasm]
   Genes: KLMA_10009

16164. diffusion: L-glutamate [e]<=>[c]
   L-glutamate [cytoplasm] -> L-glutamate [extracellular]
   Genes: KLMA_10712

16165. antiport: H+ vs L-glutamate [e]<=>[c]
   H+ [extracellular] + L-glutamate [extracellular] -> H+ [cytoplasm] + L-glutamate [cytoplasm]
   Genes: KLMA_30001

16166. diffusion: L-glutamate [e]<=>[c]
   L-glutamate [cytoplasm] -> L-glutamate [extracellular]
   Genes: KLMA_50274

16167. antiport: H+ vs L-glutamate [e]<=>[c]
   H+ [extracellular] + L-glutamate [extracellular] -> H+ [cytoplasm] + L-glutamate [cytoplasm]
   Genes: KLMA_50001

16168. diffusion: L-glutamate [m]<=>[c]
   L-glutamate [cytoplasm] -> L-glutamate [mitochondrion]
   Genes: KLMA_60040

16169. diffusion: L-glutamate [m]<=>[c]
   L-glutamate [mitochondrion] -> L-glutamate [cytoplasm]
   Genes: KLMA_60040

16170. diffusion: L-glutamate [m]=>[c]
   L-glutamate [mitochondrion] -> L-glutamate [cytoplasm]
   Genes: KLMA_30208

16171. antiport: H+ vs L-glutamate [e]<=>[c]
   H+ [extracellular] + L-glutamate [extracellular] -> H+ [cytoplasm] + L-glutamate [cytoplasm]
   Genes: KLMA_60558

16172. antiport: H+ vs L-glutamate [e]<=>[c]
   H+ [extracellular] + L-glutamate [extracellular] -> H+ [cytoplasm] + L-glutamate [cytoplasm]
   Genes: KLMA_70001

16173. diffusion: L-glutamate [e]<=>[c]
   L-glutamate [extracellular] -> L-glutamate [cytoplasm]
   Genes: KLMA_20691

16174. diffusion: L-glutamate [e]<=>[c]
   L-glutamate [extracellular] -> L-glutamate [cytoplasm]
   Genes: KLMA_60040

16175. diffusion: L-glutamate [e]<=>[c]
   L-glutamate [extracellular] -> L-glutamate [cytoplasm]
   Genes: KLMA_20459

16176. diffusion: L-glutamate [e]<=>[c]
   L-glutamate [extracellular] -> L-glutamate [cytoplasm]
   Genes: KLMA_80367

16177. diffusion: L-glutamate [e]<=>[c]
   L-glutamate [extracellular] -> L-glutamate [cytoplasm]
   Genes: KLMA_50592

16178. diffusion: L-glutamate [e]<=>[c]
   L-glutamate [extracellular] -> L-glutamate [cytoplasm]
   Genes: KLMA_10712

16179. diffusion: L-glutamate [e]<=>[c]
   L-glutamate [extracellular] -> L-glutamate [cytoplasm]
   Genes: KLMA_50274

16180. active diffusion: L-glutamine [c]=>[e]
   ATP [cytoplasm] + H2O [cytoplasm] + L-glutamine [cytoplasm] -> H+ [cytoplasm] + ADP [cytoplasm] + phosphate [cytoplasm] + L-glutamine [extracellular]
   Genes: KLMA_20471

16181. active diffusion: L-glutamine [e]=>[c]
   ATP [cytoplasm] + H2O [cytoplasm] + L-glutamine [extracellular] -> H+ [cytoplasm] + ADP [cytoplasm] + phosphate [cytoplasm] + L-glutamine [cytoplasm]
   Genes: KLMA_10655

16182. active diffusion: L-glutamine [c]=>[e]
   ATP [cytoplasm] + H2O [cytoplasm] + L-glutamine [cytoplasm] -> H+ [cytoplasm] + ADP [cytoplasm] + phosphate [cytoplasm] + L-glutamine [extracellular]
   Genes: KLMA_10655

16183. active diffusion: L-glutamine [e]=>[c]
   ATP [cytoplasm] + H2O [cytoplasm] + L-glutamine [extracellular] -> H+ [cytoplasm] + ADP [cytoplasm] + phosphate [cytoplasm] + L-glutamine [cytoplasm]
   Genes: KLMA_40244

16184. active diffusion: L-glutamine [c]=>[e]
   ATP [cytoplasm] + H2O [cytoplasm] + L-glutamine [cytoplasm] -> H+ [cytoplasm] + ADP [cytoplasm] + phosphate [cytoplasm] + L-glutamine [extracellular]
   Genes: KLMA_40244

16185. active diffusion: L-glutamine [e]=>[c]
   ATP [cytoplasm] + H2O [cytoplasm] + L-glutamine [extracellular] -> H+ [cytoplasm] + ADP [cytoplasm] + phosphate [cytoplasm] + L-glutamine [cytoplasm]
   Genes: KLMA_40245

16186. active diffusion: L-glutamine [c]=>[e]
   ATP [cytoplasm] + H2O [cytoplasm] + L-glutamine [cytoplasm] -> H+ [cytoplasm] + ADP [cytoplasm] + phosphate [cytoplasm] + L-glutamine [extracellular]
   Genes: KLMA_40245

16187. active diffusion: L-glutamine [e]=>[c]
   ATP [cytoplasm] + H2O [cytoplasm] + L-glutamine [extracellular] -> H+ [cytoplasm] + ADP [cytoplasm] + phosphate [cytoplasm] + L-glutamine [cytoplasm]
   Genes: KLMA_10653

16188. active diffusion: L-glutamine [c]=>[e]
   ATP [cytoplasm] + H2O [cytoplasm] + L-glutamine [cytoplasm] -> H+ [cytoplasm] + ADP [cytoplasm] + phosphate [cytoplasm] + L-glutamine [extracellular]
   Genes: KLMA_10653

16189. symport: H+, L-glutamine [e]=>[c]
   H+ [extracellular] + L-glutamine [extracellular] -> H+ [cytoplasm] + L-glutamine [cytoplasm]
   Genes: KLMA_50040

16190. antiport: H+ vs L-glutamine [e]<=>[c]
   L-glutamine [cytoplasm] + H+ [extracellular] -> H+ [cytoplasm] + L-glutamine [extracellular]
   Genes: KLMA_30001

16191. symport: H+, L-glutamine [e]=>[c]
   H+ [extracellular] + L-glutamine [extracellular] -> H+ [cytoplasm] + L-glutamine [cytoplasm]
   Genes: KLMA_10005

16192. antiport: H+ vs L-glutamine [e]<=>[c]
   L-glutamine [cytoplasm] + H+ [extracellular] -> H+ [cytoplasm] + L-glutamine [extracellular]
   Genes: KLMA_50001

16193. symport: H+, L-glutamine [e]=>[c]
   H+ [extracellular] + L-glutamine [extracellular] -> H+ [cytoplasm] + L-glutamine [cytoplasm]
   Genes: KLMA_20833

16194. antiport: H+ vs L-glutamine [e]<=>[c]
   L-glutamine [cytoplasm] + H+ [extracellular] -> H+ [cytoplasm] + L-glutamine [extracellular]
   Genes: KLMA_60558

16195. symport: H+, L-glutamine [e]=>[c]
   H+ [extracellular] + L-glutamine [extracellular] -> H+ [cytoplasm] + L-glutamine [cytoplasm]
   Genes: KLMA_50637

16196. antiport: H+ vs L-glutamine [e]<=>[c]
   L-glutamine [cytoplasm] + H+ [extracellular] -> H+ [cytoplasm] + L-glutamine [extracellular]
   Genes: KLMA_70001

16197. symport: H+, L-glutamine [e]=>[c]
   H+ [extracellular] + L-glutamine [extracellular] -> H+ [cytoplasm] + L-glutamine [cytoplasm]
   Genes: KLMA_10106

16198. antiport: H+ vs L-glutamine [e]<=>[c]
   L-glutamine [cytoplasm] + H+ [extracellular] -> H+ [cytoplasm] + L-glutamine [extracellular]
   Genes: KLMA_20366

16199. symport: H+, L-glutamine [e]=>[c]
   H+ [extracellular] + L-glutamine [extracellular] -> H+ [cytoplasm] + L-glutamine [cytoplasm]
   Genes: KLMA_60074

16200. antiport: H+ vs L-glutamine [e]<=>[c]
   L-glutamine [cytoplasm] + H+ [extracellular] -> H+ [cytoplasm] + L-glutamine [extracellular]
   Genes: KLMA_30073

16201. symport: H+, L-glutamine [e]=>[c]
   H+ [extracellular] + L-glutamine [extracellular] -> H+ [cytoplasm] + L-glutamine [cytoplasm]
   Genes: KLMA_10394

16202. antiport: H+ vs L-glutamine [e]<=>[c]
   L-glutamine [cytoplasm] + H+ [extracellular] -> H+ [cytoplasm] + L-glutamine [extracellular]
   Genes: KLMA_80416

16203. symport: H+, L-glutamine [e]=>[c]
   H+ [extracellular] + L-glutamine [extracellular] -> H+ [cytoplasm] + L-glutamine [cytoplasm]
   Genes: KLMA_10071

16204. antiport: H+ vs L-glutamine [e]<=>[c]
   L-glutamine [cytoplasm] + H+ [extracellular] -> H+ [cytoplasm] + L-glutamine [extracellular]
   Genes: KLMA_50233

16205. symport: H+, L-glutamine [e]=>[c]
   H+ [extracellular] + L-glutamine [extracellular] -> H+ [cytoplasm] + L-glutamine [cytoplasm]
   Genes: KLMA_80054

16206. antiport: H+ vs L-glutamine [e]<=>[c]
   L-glutamine [cytoplasm] + H+ [extracellular] -> H+ [cytoplasm] + L-glutamine [extracellular]
   Genes: KLMA_50232

16207. symport: H+, L-glutamine [e]=>[c]
   H+ [extracellular] + L-glutamine [extracellular] -> H+ [cytoplasm] + L-glutamine [cytoplasm]
   Genes: KLMA_30509

16208. antiport: H+ vs L-glutamine [e]<=>[c]
   L-glutamine [cytoplasm] + H+ [extracellular] -> H+ [cytoplasm] + L-glutamine [extracellular]
   Genes: KLMA_10532

16209. symport: H+, L-glutamine [e]=>[c]
   H+ [extracellular] + L-glutamine [extracellular] -> H+ [cytoplasm] + L-glutamine [cytoplasm]
   Genes: KLMA_10107

16210. antiport: H+ vs L-glutamine [e]<=>[c]
   L-glutamine [cytoplasm] + H+ [extracellular] -> H+ [cytoplasm] + L-glutamine [extracellular]
   Genes: KLMA_80174

16211. symport: H+, L-glutamine [e]=>[c]
   H+ [extracellular] + L-glutamine [extracellular] -> H+ [cytoplasm] + L-glutamine [cytoplasm]
   Genes: KLMA_70214

16212. antiport: H+ vs L-glutamine [e]<=>[c]
   L-glutamine [cytoplasm] + H+ [extracellular] -> H+ [cytoplasm] + L-glutamine [extracellular]
   Genes: KLMA_40096

16213. symport: H+, L-glutamine [e]=>[c]
   H+ [extracellular] + L-glutamine [extracellular] -> H+ [cytoplasm] + L-glutamine [cytoplasm]
   Genes: KLMA_30073

16214. antiport: H+ vs L-glutamine [e]<=>[c]
   L-glutamine [cytoplasm] + H+ [extracellular] -> H+ [cytoplasm] + L-glutamine [extracellular]
   Genes: KLMA_20544

16215. symport: H+, L-glutamine [e]=>[c]
   H+ [extracellular] + L-glutamine [extracellular] -> H+ [cytoplasm] + L-glutamine [cytoplasm]
   Genes: KLMA_80416

16216. antiport: H+ vs L-glutamine [e]<=>[c]
   L-glutamine [cytoplasm] + H+ [extracellular] -> H+ [cytoplasm] + L-glutamine [extracellular]
   Genes: KLMA_20151

16217. symport: H+, L-glutamine [e]=>[c]
   H+ [extracellular] + L-glutamine [extracellular] -> H+ [cytoplasm] + L-glutamine [cytoplasm]
   Genes: KLMA_30017

16218. antiport: H+ vs L-glutamine [e]<=>[c]
   L-glutamine [cytoplasm] + H+ [extracellular] -> H+ [cytoplasm] + L-glutamine [extracellular]
   Genes: KLMA_40084

16219. symport: H+, L-glutamine [e]=>[c]
   H+ [extracellular] + L-glutamine [extracellular] -> H+ [cytoplasm] + L-glutamine [cytoplasm]
   Genes: KLMA_60221

16220. antiport: H+ vs L-glutamine [e]<=>[c]
   L-glutamine [cytoplasm] + H+ [extracellular] -> H+ [cytoplasm] + L-glutamine [extracellular]
   Genes: KLMA_50139

16221. symport: H+, L-glutamine [e]=>[c]
   H+ [extracellular] + L-glutamine [extracellular] -> H+ [cytoplasm] + L-glutamine [cytoplasm]
   Genes: KLMA_50232

16222. antiport: H+ vs L-glutamine [e]<=>[c]
   L-glutamine [cytoplasm] + H+ [extracellular] -> H+ [cytoplasm] + L-glutamine [extracellular]
   Genes: KLMA_40123

16223. symport: H+, L-glutamine [e]=>[c]
   H+ [extracellular] + L-glutamine [extracellular] -> H+ [cytoplasm] + L-glutamine [cytoplasm]
   Genes: KLMA_30352

16224. antiport: H+ vs L-glutamine [e]<=>[c]
   L-glutamine [cytoplasm] + H+ [extracellular] -> H+ [cytoplasm] + L-glutamine [extracellular]
   Genes: KLMA_60074

16225. symport: H+, L-glutamine [e]=>[c]
   H+ [extracellular] + L-glutamine [extracellular] -> H+ [cytoplasm] + L-glutamine [cytoplasm]
   Genes: KLMA_50507

16226. antiport: H+ vs L-glutamine [e]<=>[c]
   L-glutamine [cytoplasm] + H+ [extracellular] -> H+ [cytoplasm] + L-glutamine [extracellular]
   Genes: KLMA_10789

16227. symport: H+, L-glutamine [e]=>[c]
   H+ [extracellular] + L-glutamine [extracellular] -> H+ [cytoplasm] + L-glutamine [cytoplasm]
   Genes: KLMA_10532

16228. antiport: H+ vs L-glutamine [e]<=>[c]
   L-glutamine [cytoplasm] + H+ [extracellular] -> H+ [cytoplasm] + L-glutamine [extracellular]
   Genes: KLMA_10394

16229. symport: H+, L-glutamine [e]=>[c]
   H+ [extracellular] + L-glutamine [extracellular] -> H+ [cytoplasm] + L-glutamine [cytoplasm]
   Genes: KLMA_10386

16230. antiport: H+ vs L-glutamine [e]<=>[c]
   L-glutamine [cytoplasm] + H+ [extracellular] -> H+ [cytoplasm] + L-glutamine [extracellular]
   Genes: KLMA_10071

16231. symport: H+, L-glutamine [e]=>[c]
   H+ [extracellular] + L-glutamine [extracellular] -> H+ [cytoplasm] + L-glutamine [cytoplasm]
   Genes: KLMA_70384

16232. antiport: H+ vs L-glutamine [e]<=>[c]
   L-glutamine [cytoplasm] + H+ [extracellular] -> H+ [cytoplasm] + L-glutamine [extracellular]
   Genes: KLMA_80054

16233. symport: H+, L-glutamine [e]=>[c]
   H+ [extracellular] + L-glutamine [extracellular] -> H+ [cytoplasm] + L-glutamine [cytoplasm]
   Genes: KLMA_20681

16234. antiport: H+ vs L-glutamine [e]<=>[c]
   L-glutamine [cytoplasm] + H+ [extracellular] -> H+ [cytoplasm] + L-glutamine [extracellular]
   Genes: KLMA_80071

16235. symport: H+, L-glutamine [e]=>[c]
   H+ [extracellular] + L-glutamine [extracellular] -> H+ [cytoplasm] + L-glutamine [cytoplasm]
   Genes: KLMA_80006

16236. antiport: H+ vs L-glutamine [e]<=>[c]
   L-glutamine [cytoplasm] + H+ [extracellular] -> H+ [cytoplasm] + L-glutamine [extracellular]
   Genes: KLMA_10009

16237. symport: H+, L-glutamine [e]=>[c]
   H+ [extracellular] + L-glutamine [extracellular] -> H+ [cytoplasm] + L-glutamine [cytoplasm]
   Genes: KLMA_80007

16238. L-glutamine transporting into mitochondrion
   L-glutamine [cytoplasm] -> L-glutamine [mitochondrion]

16239. symport: H+, L-glutamine [e]=>[c]
   H+ [extracellular] + L-glutamine [extracellular] -> H+ [cytoplasm] + L-glutamine [cytoplasm]
   Genes: KLMA_60557

16240. symport: H+, L-glutamine [e]=>[c]
   H+ [extracellular] + L-glutamine [extracellular] -> H+ [cytoplasm] + L-glutamine [cytoplasm]
   Genes: KLMA_10102

16241. symport: H+, L-glutamine [e]=>[c]
   H+ [extracellular] + L-glutamine [extracellular] -> H+ [cytoplasm] + L-glutamine [cytoplasm]
   Genes: KLMA_70424

16242. symport: H+, L-glutamine [e]=>[c]
   H+ [extracellular] + L-glutamine [extracellular] -> H+ [cytoplasm] + L-glutamine [cytoplasm]
   Genes: KLMA_80233

16243. symport: H+, L-glutamine [e]=>[c]
   H+ [extracellular] + L-glutamine [extracellular] -> H+ [cytoplasm] + L-glutamine [cytoplasm]
   Genes: KLMA_70152

16244. symport: H+, L-glutamine [e]=>[c]
   H+ [extracellular] + L-glutamine [extracellular] -> H+ [cytoplasm] + L-glutamine [cytoplasm]
   Genes: KLMA_80122

16245. symport: H+, L-glutamine [e]=>[c]
   H+ [extracellular] + L-glutamine [extracellular] -> H+ [cytoplasm] + L-glutamine [cytoplasm]
   Genes: KLMA_40123

16246. antiport: H+ vs L-glutamine [e]<=>[c]
   H+ [cytoplasm] + L-glutamine [extracellular] -> L-glutamine [cytoplasm] + H+ [extracellular]
   Genes: KLMA_30001

16247. antiport: H+ vs L-glutamine [e]<=>[c]
   H+ [cytoplasm] + L-glutamine [extracellular] -> L-glutamine [cytoplasm] + H+ [extracellular]
   Genes: KLMA_50001

16248. antiport: H+ vs L-glutamine [e]<=>[c]
   H+ [cytoplasm] + L-glutamine [extracellular] -> L-glutamine [cytoplasm] + H+ [extracellular]
   Genes: KLMA_60558

16249. antiport: H+ vs L-glutamine [e]<=>[c]
   H+ [cytoplasm] + L-glutamine [extracellular] -> L-glutamine [cytoplasm] + H+ [extracellular]
   Genes: KLMA_70001

16250. antiport: H+ vs L-glutamine [e]<=>[c]
   H+ [cytoplasm] + L-glutamine [extracellular] -> L-glutamine [cytoplasm] + H+ [extracellular]
   Genes: KLMA_20366

16251. antiport: H+ vs L-glutamine [e]<=>[c]
   H+ [cytoplasm] + L-glutamine [extracellular] -> L-glutamine [cytoplasm] + H+ [extracellular]
   Genes: KLMA_30073

16252. antiport: H+ vs L-glutamine [e]<=>[c]
   H+ [cytoplasm] + L-glutamine [extracellular] -> L-glutamine [cytoplasm] + H+ [extracellular]
   Genes: KLMA_80416

16253. antiport: H+ vs L-glutamine [e]<=>[c]
   H+ [cytoplasm] + L-glutamine [extracellular] -> L-glutamine [cytoplasm] + H+ [extracellular]
   Genes: KLMA_50233

16254. antiport: H+ vs L-glutamine [e]<=>[c]
   H+ [cytoplasm] + L-glutamine [extracellular] -> L-glutamine [cytoplasm] + H+ [extracellular]
   Genes: KLMA_50232

16255. antiport: H+ vs L-glutamine [e]<=>[c]
   H+ [cytoplasm] + L-glutamine [extracellular] -> L-glutamine [cytoplasm] + H+ [extracellular]
   Genes: KLMA_10532

16256. antiport: H+ vs L-glutamine [e]<=>[c]
   H+ [cytoplasm] + L-glutamine [extracellular] -> L-glutamine [cytoplasm] + H+ [extracellular]
   Genes: KLMA_80174

16257. antiport: H+ vs L-glutamine [e]<=>[c]
   H+ [cytoplasm] + L-glutamine [extracellular] -> L-glutamine [cytoplasm] + H+ [extracellular]
   Genes: KLMA_40096

16258. antiport: H+ vs L-glutamine [e]<=>[c]
   H+ [cytoplasm] + L-glutamine [extracellular] -> L-glutamine [cytoplasm] + H+ [extracellular]
   Genes: KLMA_20544

16259. antiport: H+ vs L-glutamine [e]<=>[c]
   H+ [cytoplasm] + L-glutamine [extracellular] -> L-glutamine [cytoplasm] + H+ [extracellular]
   Genes: KLMA_20151

16260. antiport: H+ vs L-glutamine [e]<=>[c]
   H+ [cytoplasm] + L-glutamine [extracellular] -> L-glutamine [cytoplasm] + H+ [extracellular]
   Genes: KLMA_40084

16261. antiport: H+ vs L-glutamine [e]<=>[c]
   H+ [cytoplasm] + L-glutamine [extracellular] -> L-glutamine [cytoplasm] + H+ [extracellular]
   Genes: KLMA_50139

16262. antiport: H+ vs L-glutamine [e]<=>[c]
   H+ [cytoplasm] + L-glutamine [extracellular] -> L-glutamine [cytoplasm] + H+ [extracellular]
   Genes: KLMA_40123

16263. antiport: H+ vs L-glutamine [e]<=>[c]
   H+ [cytoplasm] + L-glutamine [extracellular] -> L-glutamine [cytoplasm] + H+ [extracellular]
   Genes: KLMA_60074

16264. antiport: H+ vs L-glutamine [e]<=>[c]
   H+ [cytoplasm] + L-glutamine [extracellular] -> L-glutamine [cytoplasm] + H+ [extracellular]
   Genes: KLMA_10789

16265. antiport: H+ vs L-glutamine [e]<=>[c]
   H+ [cytoplasm] + L-glutamine [extracellular] -> L-glutamine [cytoplasm] + H+ [extracellular]
   Genes: KLMA_10394

16266. antiport: H+ vs L-glutamine [e]<=>[c]
   H+ [cytoplasm] + L-glutamine [extracellular] -> L-glutamine [cytoplasm] + H+ [extracellular]
   Genes: KLMA_10071

16267. antiport: H+ vs L-glutamine [e]<=>[c]
   H+ [cytoplasm] + L-glutamine [extracellular] -> L-glutamine [cytoplasm] + H+ [extracellular]
   Genes: KLMA_80054

16268. antiport: H+ vs L-glutamine [e]<=>[c]
   H+ [cytoplasm] + L-glutamine [extracellular] -> L-glutamine [cytoplasm] + H+ [extracellular]
   Genes: KLMA_80071

16269. antiport: H+ vs L-glutamine [e]<=>[c]
   H+ [cytoplasm] + L-glutamine [extracellular] -> L-glutamine [cytoplasm] + H+ [extracellular]
   Genes: KLMA_10009

16270. active diffusion: L-histidine [c]=>[e]
   ATP [cytoplasm] + H2O [cytoplasm] + L-histidine [cytoplasm] -> H+ [cytoplasm] + ADP [cytoplasm] + phosphate [cytoplasm] + L-histidine [extracellular]
   Genes: KLMA_20471

16271. active diffusion: L-histidine [e]=>[c]
   ATP [cytoplasm] + H2O [cytoplasm] + L-histidine [extracellular] -> H+ [cytoplasm] + ADP [cytoplasm] + phosphate [cytoplasm] + L-histidine [cytoplasm]
   Genes: KLMA_10655

16272. active diffusion: L-histidine [c]=>[e]
   ATP [cytoplasm] + H2O [cytoplasm] + L-histidine [cytoplasm] -> H+ [cytoplasm] + ADP [cytoplasm] + phosphate [cytoplasm] + L-histidine [extracellular]
   Genes: KLMA_80415

16273. active diffusion: L-histidine [e]=>[c]
   ATP [cytoplasm] + H2O [cytoplasm] + L-histidine [extracellular] -> H+ [cytoplasm] + ADP [cytoplasm] + phosphate [cytoplasm] + L-histidine [cytoplasm]
   Genes: KLMA_40244

16274. active diffusion: L-histidine [c]=>[e]
   ATP [cytoplasm] + H2O [cytoplasm] + L-histidine [cytoplasm] -> H+ [cytoplasm] + ADP [cytoplasm] + phosphate [cytoplasm] + L-histidine [extracellular]
   Genes: KLMA_40176

16275. active diffusion: L-histidine [e]=>[c]
   ATP [cytoplasm] + H2O [cytoplasm] + L-histidine [extracellular] -> H+ [cytoplasm] + ADP [cytoplasm] + phosphate [cytoplasm] + L-histidine [cytoplasm]
   Genes: KLMA_40245

16276. active diffusion: L-histidine [c]=>[e]
   ATP [cytoplasm] + H2O [cytoplasm] + L-histidine [cytoplasm] -> H+ [cytoplasm] + ADP [cytoplasm] + phosphate [cytoplasm] + L-histidine [extracellular]
   Genes: KLMA_10678

16277. active diffusion: L-histidine [e]=>[c]
   ATP [cytoplasm] + H2O [cytoplasm] + L-histidine [extracellular] -> H+ [cytoplasm] + ADP [cytoplasm] + phosphate [cytoplasm] + L-histidine [cytoplasm]
   Genes: KLMA_10653

16278. active diffusion: L-histidine [c]=>[e]
   ATP [cytoplasm] + H2O [cytoplasm] + L-histidine [cytoplasm] -> H+ [cytoplasm] + ADP [cytoplasm] + phosphate [cytoplasm] + L-histidine [extracellular]
   Genes: KLMA_10655

16279. symport: H+, L-histidine [e]=>[c]
   H+ [extracellular] + L-histidine [extracellular] -> H+ [cytoplasm] + L-histidine [cytoplasm]
   Genes: KLMA_50040

16280. active diffusion: L-histidine [c]=>[e]
   ATP [cytoplasm] + H2O [cytoplasm] + L-histidine [cytoplasm] -> H+ [cytoplasm] + ADP [cytoplasm] + phosphate [cytoplasm] + L-histidine [extracellular]
   Genes: KLMA_10089

16281. symport: H+, L-histidine [e]=>[c]
   H+ [extracellular] + L-histidine [extracellular] -> H+ [cytoplasm] + L-histidine [cytoplasm]
   Genes: KLMA_20833

16282. active diffusion: L-histidine [c]=>[e]
   ATP [cytoplasm] + H2O [cytoplasm] + L-histidine [cytoplasm] -> H+ [cytoplasm] + ADP [cytoplasm] + phosphate [cytoplasm] + L-histidine [extracellular]
   Genes: KLMA_80021

16283. symport: H+, L-histidine [e]=>[c]
   H+ [extracellular] + L-histidine [extracellular] -> H+ [cytoplasm] + L-histidine [cytoplasm]
   Genes: KLMA_50637

16284. active diffusion: L-histidine [c]=>[e]
   ATP [cytoplasm] + H2O [cytoplasm] + L-histidine [cytoplasm] -> H+ [cytoplasm] + ADP [cytoplasm] + phosphate [cytoplasm] + L-histidine [extracellular]
   Genes: KLMA_40244

16285. symport: H+, L-histidine [e]=>[c]
   H+ [extracellular] + L-histidine [extracellular] -> H+ [cytoplasm] + L-histidine [cytoplasm]
   Genes: KLMA_10106

16286. active diffusion: L-histidine [c]=>[e]
   ATP [cytoplasm] + H2O [cytoplasm] + L-histidine [cytoplasm] -> H+ [cytoplasm] + ADP [cytoplasm] + phosphate [cytoplasm] + L-histidine [extracellular]
   Genes: KLMA_40245

16287. symport: H+, L-histidine [e]=>[c]
   H+ [extracellular] + L-histidine [extracellular] -> H+ [cytoplasm] + L-histidine [cytoplasm]
   Genes: KLMA_60074

16288. active diffusion: L-histidine [c]=>[e]
   ATP [cytoplasm] + H2O [cytoplasm] + L-histidine [cytoplasm] -> H+ [cytoplasm] + ADP [cytoplasm] + phosphate [cytoplasm] + L-histidine [extracellular]
   Genes: KLMA_10653

16289. symport: H+, L-histidine [e]=>[c]
   H+ [extracellular] + L-histidine [extracellular] -> H+ [cytoplasm] + L-histidine [cytoplasm]
   Genes: KLMA_10394

16290. active diffusion: L-histidine [c]=>[e]
   ATP [cytoplasm] + H2O [cytoplasm] + L-histidine [cytoplasm] -> H+ [cytoplasm] + ADP [cytoplasm] + phosphate [cytoplasm] + L-histidine [extracellular]
   Genes: KLMA_30034

16291. symport: H+, L-histidine [e]=>[c]
   H+ [extracellular] + L-histidine [extracellular] -> H+ [cytoplasm] + L-histidine [cytoplasm]
   Genes: KLMA_10071

16292. antiport: H+ vs L-histidine [e]<=>[c]
   H+ [extracellular] + L-histidine [cytoplasm] -> H+ [cytoplasm] + L-histidine [extracellular]
   Genes: KLMA_10009

16293. symport: H+, L-histidine [e]=>[c]
   H+ [extracellular] + L-histidine [extracellular] -> H+ [cytoplasm] + L-histidine [cytoplasm]
   Genes: KLMA_80054

16294. antiport: H+ vs L-histidine [e]<=>[c]
   H+ [extracellular] + L-histidine [cytoplasm] -> H+ [cytoplasm] + L-histidine [extracellular]
   Genes: KLMA_30001

16295. symport: H+, L-histidine [e]=>[c]
   H+ [extracellular] + L-histidine [extracellular] -> H+ [cytoplasm] + L-histidine [cytoplasm]
   Genes: KLMA_30509

16296. antiport: H+ vs L-histidine [e]<=>[c]
   H+ [extracellular] + L-histidine [cytoplasm] -> H+ [cytoplasm] + L-histidine [extracellular]
   Genes: KLMA_50001

16297. symport: H+, L-histidine [e]=>[c]
   H+ [extracellular] + L-histidine [extracellular] -> H+ [cytoplasm] + L-histidine [cytoplasm]
   Genes: KLMA_10107

16298. antiport: H+ vs L-histidine [e]<=>[c]
   H+ [extracellular] + L-histidine [cytoplasm] -> H+ [cytoplasm] + L-histidine [extracellular]
   Genes: KLMA_60558

16299. symport: H+, L-histidine [e]=>[c]
   H+ [extracellular] + L-histidine [extracellular] -> H+ [cytoplasm] + L-histidine [cytoplasm]
   Genes: KLMA_30073

16300. antiport: H+ vs L-histidine [e]<=>[c]
   H+ [extracellular] + L-histidine [cytoplasm] -> H+ [cytoplasm] + L-histidine [extracellular]
   Genes: KLMA_70001

16301. symport: H+, L-histidine [e]=>[c]
   H+ [extracellular] + L-histidine [extracellular] -> H+ [cytoplasm] + L-histidine [cytoplasm]
   Genes: KLMA_70214

16302. antiport: H+ vs L-histidine [e]<=>[c]
   H+ [extracellular] + L-histidine [cytoplasm] -> H+ [cytoplasm] + L-histidine [extracellular]
   Genes: KLMA_60041

16303. symport: H+, L-histidine [e]=>[c]
   H+ [extracellular] + L-histidine [extracellular] -> H+ [cytoplasm] + L-histidine [cytoplasm]
   Genes: KLMA_80416

16304. antiport: H+ vs L-histidine [e]<=>[c]
   H+ [extracellular] + L-histidine [cytoplasm] -> H+ [cytoplasm] + L-histidine [extracellular]
   Genes: KLMA_20366

16305. symport: H+, L-histidine [e]=>[c]
   H+ [extracellular] + L-histidine [extracellular] -> H+ [cytoplasm] + L-histidine [cytoplasm]
   Genes: KLMA_70381

16306. antiport: H+ vs L-histidine [e]<=>[c]
   H+ [extracellular] + L-histidine [cytoplasm] -> H+ [cytoplasm] + L-histidine [extracellular]
   Genes: KLMA_30073

16307. symport: H+, L-histidine [e]=>[c]
   H+ [extracellular] + L-histidine [extracellular] -> H+ [cytoplasm] + L-histidine [cytoplasm]
   Genes: KLMA_70382

16308. antiport: H+ vs L-histidine [e]<=>[c]
   H+ [extracellular] + L-histidine [cytoplasm] -> H+ [cytoplasm] + L-histidine [extracellular]
   Genes: KLMA_30093

16309. symport: H+, L-histidine [e]=>[c]
   H+ [extracellular] + L-histidine [extracellular] -> H+ [cytoplasm] + L-histidine [cytoplasm]
   Genes: KLMA_70383

16310. antiport: H+ vs L-histidine [e]<=>[c]
   H+ [extracellular] + L-histidine [cytoplasm] -> H+ [cytoplasm] + L-histidine [extracellular]
   Genes: KLMA_20795

16311. symport: H+, L-histidine [e]=>[c]
   H+ [extracellular] + L-histidine [extracellular] -> H+ [cytoplasm] + L-histidine [cytoplasm]
   Genes: KLMA_30017

16312. antiport: H+ vs L-histidine [e]<=>[c]
   H+ [extracellular] + L-histidine [cytoplasm] -> H+ [cytoplasm] + L-histidine [extracellular]
   Genes: KLMA_70354

16313. symport: H+, L-histidine [e]=>[c]
   H+ [extracellular] + L-histidine [extracellular] -> H+ [cytoplasm] + L-histidine [cytoplasm]
   Genes: KLMA_60221

16314. antiport: H+ vs L-histidine [e]<=>[c]
   H+ [extracellular] + L-histidine [cytoplasm] -> H+ [cytoplasm] + L-histidine [extracellular]
   Genes: KLMA_20485

16315. symport: H+, L-histidine [e]=>[c]
   H+ [extracellular] + L-histidine [extracellular] -> H+ [cytoplasm] + L-histidine [cytoplasm]
   Genes: KLMA_50232

16316. antiport: H+ vs L-histidine [e]<=>[c]
   H+ [extracellular] + L-histidine [cytoplasm] -> H+ [cytoplasm] + L-histidine [extracellular]
   Genes: KLMA_20592

16317. symport: H+, L-histidine [e]=>[c]
   H+ [extracellular] + L-histidine [extracellular] -> H+ [cytoplasm] + L-histidine [cytoplasm]
   Genes: KLMA_30352

16318. antiport: H+ vs L-histidine [e]<=>[c]
   H+ [extracellular] + L-histidine [cytoplasm] -> H+ [cytoplasm] + L-histidine [extracellular]
   Genes: KLMA_50233

16319. symport: H+, L-histidine [e]=>[c]
   H+ [extracellular] + L-histidine [extracellular] -> H+ [cytoplasm] + L-histidine [cytoplasm]
   Genes: KLMA_50507

16320. antiport: H+ vs L-histidine [e]<=>[c]
   H+ [extracellular] + L-histidine [cytoplasm] -> H+ [cytoplasm] + L-histidine [extracellular]
   Genes: KLMA_30276

16321. symport: H+, L-histidine [e]=>[c]
   H+ [extracellular] + L-histidine [extracellular] -> H+ [cytoplasm] + L-histidine [cytoplasm]
   Genes: KLMA_10532

16322. antiport: H+ vs L-histidine [e]<=>[c]
   H+ [extracellular] + L-histidine [cytoplasm] -> H+ [cytoplasm] + L-histidine [extracellular]
   Genes: KLMA_50433

16323. symport: H+, L-histidine [e]=>[c]
   H+ [extracellular] + L-histidine [extracellular] -> H+ [cytoplasm] + L-histidine [cytoplasm]
   Genes: KLMA_10102

16324. antiport: H+ vs L-histidine [e]<=>[c]
   H+ [extracellular] + L-histidine [cytoplasm] -> H+ [cytoplasm] + L-histidine [extracellular]
   Genes: KLMA_40096

16325. symport: H+, L-histidine [e]=>[c]
   H+ [extracellular] + L-histidine [extracellular] -> H+ [cytoplasm] + L-histidine [cytoplasm]
   Genes: KLMA_10386

16326. antiport: H+ vs L-histidine [e]<=>[c]
   H+ [extracellular] + L-histidine [cytoplasm] -> H+ [cytoplasm] + L-histidine [extracellular]
   Genes: KLMA_20544

16327. symport: H+, L-histidine [e]=>[c]
   H+ [extracellular] + L-histidine [extracellular] -> H+ [cytoplasm] + L-histidine [cytoplasm]
   Genes: KLMA_70384

16328. antiport: H+ vs L-histidine [e]<=>[c]
   H+ [extracellular] + L-histidine [cytoplasm] -> H+ [cytoplasm] + L-histidine [extracellular]
   Genes: KLMA_20151

16329. symport: H+, L-histidine [e]=>[c]
   H+ [extracellular] + L-histidine [extracellular] -> H+ [cytoplasm] + L-histidine [cytoplasm]
   Genes: KLMA_80006

16330. antiport: H+ vs L-histidine [e]<=>[c]
   H+ [extracellular] + L-histidine [cytoplasm] -> H+ [cytoplasm] + L-histidine [extracellular]
   Genes: KLMA_40084

16331. symport: H+, L-histidine [e]=>[c]
   H+ [extracellular] + L-histidine [extracellular] -> H+ [cytoplasm] + L-histidine [cytoplasm]
   Genes: KLMA_80007

16332. antiport: H+ vs L-histidine [e]<=>[c]
   H+ [extracellular] + L-histidine [cytoplasm] -> H+ [cytoplasm] + L-histidine [extracellular]
   Genes: KLMA_50139

16333. symport: H+, L-histidine [e]=>[c]
   H+ [extracellular] + L-histidine [extracellular] -> H+ [cytoplasm] + L-histidine [cytoplasm]
   Genes: KLMA_70424

16334. antiport: H+ vs L-histidine [e]<=>[c]
   H+ [extracellular] + L-histidine [cytoplasm] -> H+ [cytoplasm] + L-histidine [extracellular]
   Genes: KLMA_80174

16335. symport: H+, L-histidine [e]=>[c]
   H+ [extracellular] + L-histidine [extracellular] -> H+ [cytoplasm] + L-histidine [cytoplasm]
   Genes: KLMA_80233

16336. antiport: H+ vs L-histidine [e]<=>[c]
   H+ [extracellular] + L-histidine [cytoplasm] -> H+ [cytoplasm] + L-histidine [extracellular]
   Genes: KLMA_80068

16337. symport: H+, L-histidine [e]=>[c]
   H+ [extracellular] + L-histidine [extracellular] -> H+ [cytoplasm] + L-histidine [cytoplasm]
   Genes: KLMA_70152

16338. antiport: H+ vs L-histidine [e]<=>[c]
   H+ [extracellular] + L-histidine [cytoplasm] -> H+ [cytoplasm] + L-histidine [extracellular]
   Genes: KLMA_10519

16339. symport: H+, L-histidine [e]=>[c]
   H+ [extracellular] + L-histidine [extracellular] -> H+ [cytoplasm] + L-histidine [cytoplasm]
   Genes: KLMA_80122

16340. antiport: H+ vs L-histidine [e]<=>[c]
   H+ [extracellular] + L-histidine [cytoplasm] -> H+ [cytoplasm] + L-histidine [extracellular]
   Genes: KLMA_10008

16341. symport: H+, L-histidine [e]=>[c]
   H+ [extracellular] + L-histidine [extracellular] -> H+ [cytoplasm] + L-histidine [cytoplasm]
   Genes: KLMA_40123

16342. antiport: H+ vs L-histidine [e]<=>[c]
   H+ [extracellular] + L-histidine [cytoplasm] -> H+ [cytoplasm] + L-histidine [extracellular]
   Genes: KLMA_10010

16343. symport: H+, L-histidine [e]=>[c]
   H+ [extracellular] + L-histidine [extracellular] -> H+ [cytoplasm] + L-histidine [cytoplasm]
   Genes: KLMA_10005

16344. antiport: H+ vs L-histidine [e]<=>[c]
   H+ [extracellular] + L-histidine [cytoplasm] -> H+ [cytoplasm] + L-histidine [extracellular]
   Genes: KLMA_40087

16345. antiport: H+ vs L-histidine [e]<=>[c]
   H+ [cytoplasm] + L-histidine [extracellular] -> H+ [extracellular] + L-histidine [cytoplasm]
   Genes: KLMA_10009

16346. antiport: H+ vs L-histidine [e]<=>[c]
   H+ [extracellular] + L-histidine [cytoplasm] -> H+ [cytoplasm] + L-histidine [extracellular]
   Genes: KLMA_10789

16347. antiport: H+ vs L-histidine [e]<=>[c]
   H+ [cytoplasm] + L-histidine [extracellular] -> H+ [extracellular] + L-histidine [cytoplasm]
   Genes: KLMA_30001

Subsystem: Transport